Amino acids and related molecules in an organism or community that the file does not name
Subsystem of SRR9206322.asm1 (Gibbons-Lab/2021_microbiome_course_data), a genome-scale metabolic model of an organism or community that the file does not name. It holds 17 reactions and 11 genes.
The model file names no subsystems; reactions are grouped by the subsystem or pathway that their identifiers have in BiGG, VMH, KEGG or MetaCyc, so a group may be only a fragment of its pathway.

1. Tetrahydrodipicolinate acetyltransferase, EC 2.3.1.-, 2.3.1.89
   Acetyl-CoA + H2O + 2,3,4,5-Tetrahydrodipicolinate <-> N Acetyl L 2 amino 6 oxopimelate + Coenzyme A  (cytosol)
   Rhea 13085, 13086; KEGG R04364; MetaNetX MNXR95864

2. Acetyl L L diaminopimelate aminotransferase
   N Acetyl L 2 amino 6 oxopimelate + L-Glutamate -> N6 Acetyl LL 2 6 diaminopimelate + 2-Oxoglutarate  (cytosol)
   Genes: k141_30_26
   MetaNetX MNXR95903

3. N6 acetyl LL 2 6 diaminoheptanedioate amidohydrolase
   N6 Acetyl LL 2 6 diaminopimelate + H2O <-> LL-2,6-Diaminoheptanedioate + Acetate  (cytosol)
   MetaNetX MNXR95477

4. Histidinol phosphate transaminase, EC 2.6.1.9
   L-Glutamate + 3-(Imidazol-4-yl)-2-oxopropyl phosphate <-> 2-Oxoglutarate + L-Histidinol phosphate  (cytosol)
   Genes: k141_60_78
   Rhea 23744, 23745; KEGG R03243; MetaNetX MNXR95852

5. Dihydroxy acid dehydratase  2 3 dihydroxy 3 methylpentanoate
   (R)-2,3-Dihydroxy-3-methylpentanoate -> R 2 Oxo 3 methylpentanoate + H2O  (cytosol)
   Genes: k141_84_57
   MetaNetX MNXR97360

6. Isoleucine dehydrogenase, EC 1.4.1.20, 1.4.1.9
   H2O + L-Isoleucine + Nicotinamide adenine dinucleotide <-> R 2 Oxo 3 methylpentanoate + H+ + Nicotinamide adenine dinucleotide - reduced + Ammonium  (cytosol)
   MetaNetX MNXR100816

7. Imidazole glycerol 3 phosphate synthase, EC 2.4.2.-, 4.1.3.-
   L-Glutamine + 5-[(5-phospho-1-deoxyribulos-1-ylamino)methylideneamino]-1-(5-phosphoribosyl)imidazole-4-carboxamide -> 5-Amino-1-(5-Phospho-D-ribosyl)imidazole-4-carboxamide + D-erythro-1-(Imidazol-4-yl)glycerol 3-phosphate + L-Glutamate + H+  (cytosol)
   Genes: k141_52_156 or (k141_52_156 and k141_52_158)
   Rhea 24793, 24794; KEGG R04558; MetaNetX MNXR100811

8. Imidazoleglycerol phosphate dehydratase, EC 4.2.1.19
   D-erythro-1-(Imidazol-4-yl)glycerol 3-phosphate -> H2O + 3-(Imidazol-4-yl)-2-oxopropyl phosphate  (cytosol)
   Genes: k141_60_77
   Rhea 11040, 11041; KEGG R03457; MetaNetX MNXR100813

9. Imidazolonepropionase, EC 3.5.2.7
   4-Imidazolone-5-propanoate + H2O -> N-Formimidoyl-L-glutamate  (cytosol)
   Genes: k141_71_73
   Rhea 23660, 23661; KEGG R02288; MetaNetX MNXR100896

10. L methionine S oxide reductase  trdrd, EC 1.8.4.13, 1.8.4.14
   L Methionine S oxide + Reduced thioredoxin -> H2O + L-Methionine + Oxidized thioredoxin  (cytosol)
   Genes: k141_55_75
   KEGG R02025; MetaNetX MNXR101484

11. L methionine R oxide  H2O2
   Hydrogen peroxide + L-Methionine -> H2O + L methionine R oxide  (cytosol)
   Genes: k141_55_75
   MetaNetX MNXR101486

12. L methionine R oxide reductase  trdrd
   L methionine R oxide + Reduced thioredoxin -> H2O + L-Methionine + Oxidized thioredoxin  (cytosol)
   Genes: k141_55_75
   MetaNetX MNXR101485

13. Phosphoribosyl AMP cyclohydrolase, EC 3.5.4.19
   H2O + 1-(5-Phosphoribosyl)-AMP -> 1-(5-Phosphoribosyl)-5-[(5-phosphoribosylamino)methylideneamino]imidazole-4-carboxamide  (cytosol)
   Genes: k141_52_155
   Rhea 20049, 20050; KEGG R04037; MetaNetX MNXR103154

14. Sulfinoalanine decarboxylase, EC 4.1.1.15, 4.1.1.29
   L-Cysteate + H+ -> CO2 + Taurine  (cytosol)
   Rhea 25221, 25222; KEGG R01682; MetaNetX MNXR101032

15. O succinylhomoserine lyase  methanethiol, EC 4.2.99.9
   Methanethiol + O-Succinyl-L-homoserine -> H+ + L-Methionine + Succinate  (cytosol)
   Genes: k141_84_159
   MetaNetX MNXR104383

16. Tryptophanase  L cysteine, EC 4.4.1.1, 4.4.1.28, 4.4.1.8
   L-Cysteine + H2O -> Hydrogen sulfide + Ammonium + Pyruvate  (cytosol)
   Genes: k141_84_159
   Rhea 24931, 24932; KEGG R00782; MetaNetX MNXR96994

17. 2 keto 4 methylthiobutyrate transamination
   2-keto-4-methylthiobutyrate + L-Aspartate -> L-Methionine + Oxaloacetate  (cytosol)
   Genes: k141_89_38
   MetaNetX MNXR105129

Genes: k141_30_26, k141_84_57, k141_60_78, k141_52_156, k141_52_158, k141_60_77, k141_71_73, k141_55_75, k141_52_155, k141_84_159, k141_89_38